Pyruvate metabolism in Streptococcus thermophilus (strain ATCC BAA-491 / LMD-9)
Subsystem of Path2Models BMID000000140502, a genome-scale metabolic model of Streptococcus thermophilus (strain ATCC BAA-491 / LMD-9). It holds 28 reactions and 29 genes.
The model assigns no subsystems; reactions are grouped by the KEGG pathway of their KEGG reaction, so a group may be only a fragment of its pathway. Arrows are two-way because the pipeline did not curate directions.

1. acetyl-CoA:phosphate acetyltransferase, EC 2.3.1.8
   CoA + acetyl phosphate(2-) <-> acetyl-CoA(4-) + phosphate  (intracellular)
   Genes: STER_1420 or MetaCyc_GJ9F_1420_MONOMER
   KEGG R00230

2. acetyl-CoA:enzyme N6-(dihydrolipoyl)lysine S-acetyltransferase, EC 2.3.1.12
   dihydrolipoylprotein + acetyl-CoA(4-) <-> CoA + [Dihydrolipoyllysine-residue acetyltransferase] S-acetyldihydrolipoyllysine  (intracellular)
   Genes: STER_1034 or STER_1033 or STER_1035 or STER_1036
   KEGG R02569

3. R03270, EC 1.2.4.1
   H(+) + [Dihydrolipoyllysine-residue acetyltransferase] S-acetyldihydrolipoyllysine + Thiamine diphosphate <-> 2-Hydroxyethyl-ThPP + Enzyme N6-(lipoyl)lysine  (intracellular)
   Genes: STER_1035 or STER_1036 or STER_1033 or STER_1034
   KEGG R03270

4. pyruvate:thiamin diphosphate acetaldehydetransferase (decarboxylating), EC 1.2.4.1, 2.2.1.6, 4.1.1.1
   H(+) + H(+) + pyruvate + Thiamine diphosphate <-> CO(2) + 2-Hydroxyethyl-ThPP  (intracellular)
   Genes: STER_1035 or STER_1036 or STER_0940 or STER_1849 or STER_1850 or STER_1033 or STER_1034
   KEGG R00014

5. phosphate:oxaloacetate carboxy-lyase (adding phosphate;phosphoenolpyruvate-forming), EC 4.1.1.31
   H(+) + oxaloacetate + phosphate <-> CO(2) + H2O + phosphoenolpyruvate  (intracellular)
   Genes: STER_0760
   KEGG R00345

6. pyruvate:ferredoxin 2-oxidoreductase (CoA-acetylating), EC 1.2.7.-, 1.2.7.1
   H(+) + CO(2) + reduced ferredoxin + acetyl-CoA(4-) <-> CoA + oxidized ferredoxin + pyruvate  (intracellular)
   Genes: STER_1033 or STER_1034 or STER_1035 or STER_1036 or STER_1622
   KEGG R01196

7. (S)-Lactate:NAD+ oxidoreductase, EC 1.1.1.27
   H(+) + NADH(2-) + pyruvate <-> (S)-lactate + NAD(+)  (intracellular)
   Genes: STER_0694 or STER_1257 or MetaCyc_GJ9F_1257_MONOMER
   KEGG R00703

8. (S)-Lactate:ferricytochrome-c 2-oxidoreductase, EC 1.1.2.3
   2 H(+) + pyruvate + 2 ferrocytochrome c <-> (S)-lactate + 2 ferricytochrome c  (intracellular)
   Genes: STER_0694 or STER_1257
   KEGG R00196

9. (S)-Lactate:oxaloacetate oxidoreductase, EC 1.1.99.7
   pyruvate + (S)-malate <-> (S)-lactate + oxaloacetate  (intracellular)
   Genes: STER_0694 or STER_1257
   KEGG R01447

10. ATP:oxaloacetate carboxy-lyase (transphosphorylating;phosphoenolpyruvate-forming), EC 4.1.1.49
   CO(2) + ADP + phosphoenolpyruvate <-> ATP + oxaloacetate  (intracellular)
   Genes: STER_0760
   KEGG R00341

11. GTP:oxaloacetate carboxy-lyase (adding GTP;phosphoenolpyruvate-forming), EC 4.1.1.32
   H(+) + oxaloacetate + GTP <-> CO(2) + GDP(2-) + phosphoenolpyruvate  (intracellular)
   Genes: STER_0760
   KEGG R00431

12. ITP:oxaloacetate carboxy-lyase (adding ITP; phosphoenolpyruvate-forming), EC 4.1.1.32, 4.1.1.49
   H(+) + CO(2) + phosphoenolpyruvate + IDP <-> ITP(3-) + oxaloacetate  (intracellular)
   Genes: STER_0760
   KEGG R00726

13. (S)-malate:NAD+ oxidoreductase, EC 1.1.1.299, 1.1.1.37, 1.1.1.38
   H(+) + NADH(2-) + oxaloacetate <-> NAD(+) + (S)-malate  (intracellular)
   Genes: MetaCyc_GJ9F_1257_MONOMER
   KEGG R00342

14. (S)-malate hydro-lyase (fumarate-forming), EC 4.2.1.2
   H2O + fumarate(2-) <-> (S)-malate  (intracellular)
   KEGG R01082

15. enzyme N6-(dihydrolipoyl)lysine:NAD+ oxidoreductase, EC 1.8.1.4
   H(+) + NADH(2-) + Enzyme N6-(lipoyl)lysine <-> dihydrolipoylprotein + NAD(+)  (intracellular)
   Genes: STER_1033 or STER_1034 or STER_1035 or STER_1036
   KEGG R07618

16. (R)-Lactate:NAD+ oxidoreductase, EC 1.1.1.28
   H(+) + NADH(2-) + pyruvate <-> (R)-lactate + NAD(+)  (intracellular)
   KEGG R00704

17. (R)-S-Lactoylglutathione hydrolase, EC 3.1.2.6
   H(+) + (R)-lactate + glutathione <-> (R)-S-lactoylglutathionate(1-) + H2O  (intracellular)
   KEGG R01736

18. (R)-S-Lactoylglutathione methylglyoxal-lyase (isomerizing), EC 4.4.1.5
   methylglyoxal + glutathione <-> (R)-S-lactoylglutathionate(1-)  (intracellular)
   Genes: STER_1491 or MetaCyc_GJ9F_1491_MONOMER
   KEGG R02530

19. acetaldehyde:NAD+ oxidoreductase (CoA-acetylating), EC 1.2.1.10
   H(+) + NADH(2-) + acetyl-CoA(4-) <-> CoA + acetaldehyde + NAD(+)  (intracellular)
   KEGG R00228

20. ATP:pyruvate 2-O-phosphotransferase, EC 2.7.1.40
   pyruvate + ATP <-> H(+) + ADP + phosphoenolpyruvate  (intracellular)
   Genes: STER_1163 or STER_0929 or MetaCyc_GJ9F_1163_MONOMER
   KEGG R00200

21. NTP:pyruvate O2-phosphotransferase, EC 2.7.1.40
   pyruvate + ribonucleoside triphosphate <-> ribonucleoside diphosphate + phosphoenolpyruvate  (intracellular)
   Genes: STER_1163
   KEGG R02320

22. ATP:pyruvate,water phosphotransferase, EC 2.7.9.2
   H2O + pyruvate + ATP <-> 2 H(+) + AMP + phosphoenolpyruvate + phosphate  (intracellular)
   Genes: STER_1163
   KEGG R00199

23. Acetyl-CoA:formate C-acetyltransferase, EC 1.97.1.4, 2.3.1.54
   CoA + pyruvate <-> acetyl-CoA(4-) + formate  (intracellular)
   Genes: STER_1622 or STER_1033 or STER_1034 or STER_1035 or STER_1036 or MetaCyc_GJ9F_1622_MONOMER
   KEGG R00212

24. acetyl-CoA:3-methyl-2-oxobutanoate C-acetyltransferase (thioester-hydrolysing, carboxymethyl-forming), EC 2.3.3.13, 4.1.3.12
   H2O + acetyl-CoA(4-) + 3-methyl-2-oxobutanoate <-> H(+) + CoA + (2S)-2-isopropylmalate(2-)  (intracellular)
   Genes: STER_1171 or MetaCyc_GJ9F_1171_MONOMER
   KEGG R01213

25. Acetyl-CoA:carbon-dioxide ligase (ADP-forming), EC 6.4.1.2
   H(+) + malonyl-CoA(5-) + ADP + phosphate <-> acetyl-CoA(4-) + ATP + bicarbonate  (intracellular)
   Genes: STER_0435 or STER_0437 or STER_0438 or STER_0439
   KEGG R00742

26. ATP:acetate phosphotransferase, EC 2.7.2.1, 2.7.2.15
   acetyl phosphate(2-) + ADP <-> acetate + ATP  (intracellular)
   Genes: STER_1834 or MetaCyc_GJ9F_1834_MONOMER
   KEGG R00315

27. Acetyl phosphate phosphohydrolase, EC 3.6.1.7
   H2O + acetyl phosphate(2-) <-> H(+) + acetate + phosphate  (intracellular)
   Genes: STER_0293
   KEGG R00317

28. diphosphate:acetate phosphotransferase, EC 2.7.2.12
   acetyl phosphate(2-) + phosphate <-> diphosphate(3-) + acetate  (intracellular)
   Genes: STER_1834
   KEGG R00320